Tryptophan metabolism in Shewanella halifaxensis (strain HAW-EB4)
Subsystem of Path2Models BMID000000140779, a genome-scale metabolic model of Shewanella halifaxensis (strain HAW-EB4). It holds 13 reactions and 27 genes.
The model assigns no subsystems; reactions are grouped by the KEGG pathway of their KEGG reaction, so a group may be only a fragment of its pathway. Arrows are two-way because the pipeline did not curate directions.

- H2O + crotonoyl-CoA(4-) ⇌ (S)-3-hydroxybutanoyl-CoA(4-) in the intracellular. (S)-3-Hydroxybutanoyl-CoA hydro-lyase (EC 4.2.1.-, 4.2.1.116, 4.2.1.17, 4.2.1.55), encoded by Shal_0016 or Shal_2127 or Shal_2129 or Shal_2670 or MetaCyc_GH1X_2193_MONOMER or MetaCyc_GH1X_2212_MONOMER or MetaCyc_GH1X_2214_MONOMER or MetaCyc_GH1X_2227_MONOMER or MetaCyc_GH1X_2974_MONOMER or MetaCyc_GH1X_2975_MONOMER or MetaCyc_GH1X_2991_MONOMER or MetaCyc_GH1X_3004_MONOMER or MetaCyc_GH1X_3784_MONOMER or MetaCyc_GH1X_3917_MONOMER. KEGG R03026.
- H(+) + NADH(2-) + acetoacetyl-CoA(4-) ⇌ (S)-3-hydroxybutanoyl-CoA(4-) + NAD(+) in the intracellular. (S)-3-Hydroxybutanoyl-CoA:NAD+ oxidoreductase (EC 1.1.1.157, 1.1.1.211, 1.1.1.35), encoded by Shal_0016 or Shal_2670. KEGG R01975.
- CoA + 2-oxoadipate(2-) + NAD(+) ⇌ NADH(2-) + CO(2) + glutaryl-CoA(5-) in the intracellular. 2-oxoadipate dehydrogenase complex (EC 1.2.1.52, 1.2.4.2, 1.8.1.4, 2.3.1.61), encoded by Shal_2489. KEGG R01933.
- dioxygen + L-tryptophan zwitterion ⇌ CO(2) + H2O + indole-3-acetamide in the intracellular. L-tryptophan:oxygen 2-oxidoreductase (decarboxylating) (EC 1.13.12.3), no gene assigned. KEGG R00679.
- indole-3-acetamide ⇌ indole-3-acetonitrile + H2O in the intracellular. Indole-3-acetamide hydro-lyase (EC 4.2.1.84), encoded by MetaCyc_GH1X_3059_MONOMER. KEGG R04020.
- H(+) + indole-3-acetonitrile + 2 H2O ⇌ H(+) + NH4(+) + indole-3-acetate in the intracellular. 3-Indoleacetonitrile aminohydrolase (EC 3.5.5.1), encoded by Shal_2959 or MetaCyc_GH1X_3956_MONOMER or MetaCyc_GH1X_3059_MONOMER. KEGG R03093.
- H2O + indole-3-acetaldehyde + NAD(+) ⇌ 2 H(+) + NADH(2-) + indole-3-acetate in the intracellular. Indole-3-acetaldehyde:NAD+ oxidoreductase (EC 1.2.1.3), encoded by Shal_0328. KEGG R02678.
- H2O + indole-3-acetamide ⇌ NH4(+) + indole-3-acetate in the intracellular. Indole-3-acetamide amidohydrolase (EC 3.5.1.4), encoded by MetaCyc_GH1X_2219_MONOMER. KEGG R03096.
- 2 H(+) + NADH(2-) + (5-hydroxyindol-3-yl)acetate ⇌ (5-hydroxyindol-3-yl)acetaldehyde + H2O + NAD(+) in the intracellular. 5-Hydroxyindoleacetaldehyde:NAD+ oxidoreductase (EC 1.2.1.3), encoded by Shal_0328. KEGG R04903.
- H(+) + (5-hydroxyindol-3-yl)acetate + hydrogen peroxide ⇌ (5-hydroxyindol-3-yl)acetaldehyde + H2O + dioxygen in the intracellular. 5-hydroxyindoleacetaldehyde:oxygen oxidoreductase (EC 1.2.3.1), encoded by Shal_0328. KEGG R04904.
- 2 H(+) + 2 hydrogen peroxide + 2 superoxide + Cinnavalininate ⇌ 2 3-hydroxyanthranilate + 4 dioxygen in the intracellular. R02670 (EC 1.11.1.21, 1.11.1.6), encoded by Shal_0729 or Shal_4193 or Shal_1888. KEGG R02670.
- CoA + acetoacetyl-CoA(4-) ⇌ 2 acetyl-CoA(4-) in the intracellular. Acetyl-CoA:acetyl-CoA C-acetyltransferase (EC 2.3.1.16, 2.3.1.9), encoded by Shal_2132 or Shal_2141 or Shal_2748 or Shal_2878. KEGG R00238.
- H2O + quinolinate(2-) ⇌ cis,cis-2-amino-3-(3-oxoprop-1-enyl)but-2-enedioate in the intracellular. R04293, no gene assigned. KEGG R04293.